One subsystem of Pichia pastoris (Fxe/biomodels), a genome-scale metabolic model of Komagataella pastoris: 24 reactions.

1. L-Glutamate 5-semialdehyde:NAD+ oxidoreductase
   NAD+ + H2O + L-Glutamate 5-semialdehyde <-> H+ + NADH + L-Glutamate  (mitochondria)

2. Acetyl-CoA:L-glutamate N-acetyltransferase
   Acetyl-CoA + L-Glutamate -> CoA + N-Acetyl-L-glutamate  (mitochondria)

3. ATP:N-acetyl-L-glutamate 5-phosphotransferase
   ATP + N-Acetyl-L-glutamate -> ADP + N-Acetyl-L-glutamate 5-phosphate  (mitochondria)

4. N-Acetyl-L-glutamate-5-semialdehyde:NADP+ 5-oxidoreductase
   H+ + N-Acetyl-L-glutamate 5-phosphate + NADPH -> Orthophosphate + N-Acetyl-L-glutamate 5-semialdehyde + NADP+  (mitochondria)

5. N2-Acetyl-L-ornithine:2-oxoglutarate aminotransferase
   L-Glutamate + N-Acetyl-L-glutamate 5-semialdehyde -> 2-Oxoglutarate + N-Acetylornithine  (mitochondria)

6. N2-Acetyl-L-ornithine:L-glutamate N-acetyltransferase
   L-Glutamate + N-Acetylornithine -> N-Acetyl-L-glutamate + L-Ornithine  (mitochondria)

7. L-proline:(acceptor) oxidoreductase
   NAD+ + L-Proline -> H+ + NADH + (S)-1-Pyrroline-5-carboxylate  (mitochondria)

8. Non enzymatic
   L-Glutamate 5-semialdehyde <-> H2O + (S)-1-Pyrroline-5-carboxylate  (mitochondria)

9. N2-Acetyl-L-ornithine amidohydrolase
   H2O + N-Acetylornithine -> Acetate + L-Ornithine  (cytoplasm)

10. Carbamoyl-phosphate:L-ornithine carbamoyltransferase
   Carbamoyl phosphate + L-Ornithine -> Orthophosphate + L-Citrulline  (cytoplasm)

11. L-Ornithine:2-oxo-acid aminotransferase
   2-Oxoglutarate + L-Ornithine -> L-Glutamate + L-Glutamate 5-semialdehyde  (cytoplasm)

12. ATP:L-glutamate 5-phosphotransferase
   ATP + L-Glutamate -> ADP + L-Glutamyl 5-phosphate  (cytoplasm)

13. L-Glutamate-5-semialdehyde:NADP+ 5-oxidoreductase (phosphorylationg)
   H+ + NADPH + L-Glutamyl 5-phosphate -> Orthophosphate + NADP+ + L-Glutamate 5-semialdehyde  (cytoplasm)

14. Non enzymatic
   L-Glutamate 5-semialdehyde <-> H2O + (S)-1-Pyrroline-5-carboxylate  (cytoplasm)

15. L-Proline:NADP+ 5-oxidoreductase
   NADH + H+ + (S)-1-Pyrroline-5-carboxylate -> NAD+ + L-Proline  (cytoplasm)

16. L-Proline,2-oxoglutarate:oxygen oxidoreductase (4-hydroxylating)
   2-Oxoglutarate + Oxygen + L-Proline <-> CO2 + Succinate + trans-4-Hydroxy-L-proline  (cytoplasm)

17. trans-4-Hydroxy-L-proline:NAD+ 5-oxidoreductase
   NAD+ + trans-4-Hydroxy-L-proline -> NADH + H+ + L-1-Pyrroline-3-hydroxy-5-carboxylate  (cytoplasm)

18. L-1-Pyrroline-3-hydroxy-5-carboxylate:NAD+ oxidoreductase
   2 H2O + NAD+ + L-1-Pyrroline-3-hydroxy-5-carboxylate -> NADH + H+ + L-erythro-4-Hydroxyglutamate  (cytoplasm)

19. L-erythro-4-Hydroxyglutamate:2-oxoglutarate aminotransferase
   2-Oxoglutarate + L-erythro-4-Hydroxyglutamate -> L-Glutamate + D-4-Hydroxy-2-oxoglutarate  (cytoplasm)

20. D-4-Hydroxy-2-oxoglutarate glyoxylate-lyase
   D-4-Hydroxy-2-oxoglutarate -> Pyruvate + Glyoxylate  (cytoplasm)

21. L-ornithine carboxy-lyase (putrescine-forming)
   L-Ornithine -> CO2 + Putrescine  (cytoplasm)

22. L-Arginine amidinohydrolase
   H2O + L-Arginine -> L-Ornithine + Urea  (cytoplasm)

23. Urea:carbon-dioxide ligase (ADP-forming)
   ATP + CO2 + Urea -> ADP + Orthophosphate + Urea-1-carboxylate  (cytoplasm)

24. urea-1-carboxylate amidohydrolase
   H2O + Urea-1-carboxylate -> 2 CO2 + 2 NH3  (cytoplasm)

Subsystem: Arginine and proline metabolism